bin.3.orig (franciscozorrilla/metaGEM): Oxidative Phosphorylation
Organism: an organism or community that the file does not name
4 reactions and 4 genes.
The model file names no subsystems; reactions are grouped by the subsystem or pathway that their identifiers have in BiGG, VMH, KEGG or MetaCyc, so a group may be only a fragment of its pathway.

- ADP [cytosol] + Phosphate [cytosol] + 4 H+ [periplasm] → ATP [cytosol] + 3 H+ [cytosol] + H2O [cytosol]. ATP synthase (four protons for one ATP) (periplasm) (EC 3.6.3.14), encoded by NODE_117_length_12060_cov_3_026156 or NODE_310_length_7036_cov_3_120613.
- H+ + Nicotinamide adenine dinucleotide phosphate - reduced + Oxidized thioredoxin → Nicotinamide adenine dinucleotide phosphate + Reduced thioredoxin in the cytosol. Thioredoxin reductase (NADPH) (EC 1.8.1.9), no gene assigned.
- 2 H+ [cytosol] + Menaquinol 8 [cytosol] + 0.5 O2 [cytosol] → H2O [cytosol] + Menaquinone 8 [cytosol] + 2 H+ [periplasm]. Cytochrome oxidase bd (menaquinol-8: 2 protons) (periplasm), encoded by NODE_142_length_10760_cov_3_011210.
- H+ + Menaquinone 8 + Nicotinamide adenine dinucleotide phosphate - reduced → Menaquinol 8 + Nicotinamide adenine dinucleotide phosphate in the cytosol. NADPH Quinone Reductase (Menaquinone-8), encoded by NODE_728_length_4206_cov_3_256324.